Cardiolipin Biosynthesis CL(15:0/a-17:0/a-17:0/i-19:0) (SMP0663231)

Organism: Rattus norvegicus
Category: Metabolite Pathway / Metabolic
Propagated by homology from SMP0222719

Description
Cardiolipin (CL) is an important component of the inner mitochondrial membrane where it constitutes about 20% of the total lipid composition. It is essential for the optimal function of numerous enzymes that are involved in mitochondrial energy metabolism (Wikipedia). Cardiolipin biosynthesis occurs mainly in the mitochondria, but there also exists an alternative synthesis route for CDP-diacylglycerol that takes place in the endoplasmic reticulum. This second route may supplement this pathway. All membrane-localized enzymes are coloured dark green in the image. First, dihydroxyacetone phosphate (or glycerone phosphate) from glycolysis is used by the cytosolic enzyme glycerol-3-phosphate dehydrogenase [NAD(+)] to synthesize sn-glycerol 3-phosphate. Second, the mitochondrial outer membrane enzyme glycerol-3-phosphate acyltransferase esterifies an acyl-group to the sn-1 position of sn-glycerol 3-phosphate to form 1-acyl-sn-glycerol 3-phosphate (lysophosphatidic acid or LPA). Third, the enzyme 1-acyl-sn-glycerol-3-phosphate acyltransferase converts LPA into phosphatidic acid (PA or 1,2-diacyl-sn-glycerol 3-phosphate) by esterifying an acyl-group to the sn-2 position of the glycerol backbone. PA is then transferred to the inner mitochondrial membrane to continue cardiolipin synthesis. Fourth, magnesium-dependent phosphatidate cytidylyltransferase catalyzes the conversion of PA into CDP-diacylglycerol. Fifth, CDP-diacylglycerol--glycerol-3-phosphate 3-phosphatidyltransferase synthesizes phosphatidylglycerophosphate (PGP). Sixth, phosphatidylglycerophosphatase and protein-tyrosine phosphatase dephosphorylates PGP to form phosphatidylglycerol (PG). Last, cardiolipin synthase catalyzes the synthesis of cardiolipin by transferring a phosphatidyl group from a second CDP-diacylglycerol to PG. It requires a divalent metal cation cofactor.

References
PMID 15057822, PMID 22673903, PMID 15489334, PMID 15632090